Model Exported from COBRA Toolbox (emilpaulitz/PCM): Water-water cycle (part 10 of 11)
Organism: an organism or community that the file does not name
8 reactions and 61 genes.

(continued) ATZin9_1G15510 and ATZin9_1G42340 and ATZin9_1G59980 and ATZin9_1G70640 and ATZin9_2G15290 and ATZin9_2G30920 and ATZin9_3G30300 and ATZin9_3G46220 and ATZin9_4G14790) or (ATZin9_CG10200 and ATZin9_CG10540 and ATZin9_CG10800 and ATZin9_CG11140 and AtCg00070 and AtCg00080 and AtCg00220 and AtCg00270 and AtCg00300 and AtCg00550 and AtCg00560 and AtCg00570 and AtCg00580 and AtCg00690 and AtCg00700 and ATZin9_1G15510 and ATZin9_1G42340 and ATZin9_1G59980 and ATZin9_1G70640 and ATZin9_2G15290 and ATZin9_2G30920 and ATZin9_3G30300 and ATZin9_3G46220 and ATZin9_4G14790) or (ATZin9_CG10440 and ATZin9_CG10540 and ATZin9_CG10550 and ATZin9_CG11140 and AtCg00070 and AtCg00080 and AtCg00220 and AtCg00270 and AtCg00300 and AtCg00550 and AtCg00560 and AtCg00570 and AtCg00580 and AtCg00690 and AtCg00700 and ATZin9_1G15510 and ATZin9_1G42340 and ATZin9_1G59980 and ATZin9_1G70640 and ATZin9_2G15290 and ATZin9_2G30920 and ATZin9_3G30300 and ATZin9_3G46220 and ATZin9_4G14790) or (ATZin9_CG10200 and ATZin9_CG10330 and ATZin9_CG10930 and ATZin9_CG11200 and AtCg00070 and AtCg00080 and AtCg00220 and AtCg00270 and AtCg00300 and AtCg00550 and AtCg00560 and AtCg00570 and AtCg00580 and AtCg00690 and AtCg00700 and ATZin9_1G15510 and ATZin9_1G42340 and ATZin9_1G59980 and ATZin9_1G70640 and ATZin9_2G15290 and ATZin9_2G30920 and ATZin9_3G30300 and ATZin9_3G46220 and ATZin9_4G14790) or (ATZin9_CG10200 and ATZin9_CG10320 and ATZin9_CG10940 and ATZin9_CG11200 and AtCg00070 and AtCg00080 and AtCg00220 and AtCg00270 and AtCg00300 and AtCg00550 and AtCg00560 and AtCg00570 and AtCg00580 and AtCg00690 and AtCg00700 and ATZin9_1G15510 and ATZin9_1G42340 and ATZin9_1G59980 and ATZin9_1G70640 and ATZin9_2G15290 and ATZin9_2G30920 and ATZin9_3G30300 and ATZin9_3G46220 and ATZin9_4G14790) or (ATZin9_CG10200 and ATZin9_CG10330 and ATZin9_CG10930 and ATZin9_CG11140 and AtCg00070 and AtCg00080 and AtCg00220 and AtCg00270 and AtCg00300 and AtCg00550 and AtCg00560 and AtCg00570 and AtCg00580 and AtCg00690 and AtCg00700 and ATZin9_1G15510 and ATZin9_1G42340 and ATZin9_1G59980 and ATZin9_1G70640 and ATZin9_2G15290 and ATZin9_2G30920 and ATZin9_3G30300 and ATZin9_3G46220 and ATZin9_4G14790) or (ATZin9_CG10200 and ATZin9_CG10320 and ATZin9_CG10940 and ATZin9_CG11140 and AtCg00070 and AtCg00080 and AtCg00220 and AtCg00270 and AtCg00300 and AtCg00550 and AtCg00560 and AtCg00570 and AtCg00580 and AtCg00690 and AtCg00700 and ATZin9_1G15510 and ATZin9_1G42340 and ATZin9_1G59980 and ATZin9_1G70640 and ATZin9_2G15290 and ATZin9_2G30920 and ATZin9_3G30300 and ATZin9_3G46220 and ATZin9_4G14790) or (ATZin9_CG10200 and ATZin9_CG10330 and ATZin9_CG10860 and ATZin9_CG11200 and AtCg00070 and AtCg00080 and AtCg00220 and AtCg00270 and AtCg00300 and AtCg00550 and AtCg00560 and AtCg00570 and AtCg00580 and AtCg00690 and AtCg00700 and ATZin9_1G15510 and ATZin9_1G42340 and ATZin9_1G59980 and ATZin9_1G70640 and ATZin9_2G15290 and ATZin9_2G30920 and ATZin9_3G30300 and ATZin9_3G46220 and ATZin9_4G14790) or (ATZin9_CG10200 and ATZin9_CG10320 and ATZin9_CG10870 and ATZin9_CG11200 and AtCg00070 and AtCg00080 and AtCg00220 and AtCg00270 and AtCg00300 and AtCg00550 and AtCg00560 and AtCg00570 and AtCg00580 and AtCg00690 and AtCg00700 and ATZin9_1G15510 and ATZin9_1G42340 and ATZin9_1G59980 and ATZin9_1G70640 and ATZin9_2G15290 and ATZin9_2G30920 and ATZin9_3G30300 and ATZin9_3G46220 and ATZin9_4G14790) or (ATZin9_CG10200 and ATZin9_CG10330 and ATZin9_CG10860 and ATZin9_CG11140 and AtCg00070 and AtCg00080 and AtCg00220 and AtCg00270 and AtCg00300 and AtCg00550 and AtCg00560 and AtCg00570 and AtCg00580 and AtCg00690 and AtCg00700 and ATZin9_1G15510 and ATZin9_1G42340 and ATZin9_1G59980 and ATZin9_1G70640 and ATZin9_2G15290 and ATZin9_2G30920 and ATZin9_3G30300 and ATZin9_3G46220 and ATZin9_4G14790) or (ATZin9_CG10200 and ATZin9_CG10320 and ATZin9_CG10870 and ATZin9_CG11140 and AtCg00070 and AtCg00080 and AtCg00220 and AtCg00270 and AtCg00300 and AtCg00550 and AtCg00560 and AtCg00570 and AtCg00580 and AtCg00690 and AtCg00700 and ATZin9_1G15510 and ATZin9_1G42340 and ATZin9_1G59980 and ATZin9_1G70640 and ATZin9_2G15290 and ATZin9_2G30920 and ATZin9_3G30300 and ATZin9_3G46220 and ATZin9_4G14790) or (ATZin9_CG10200 and ATZin9_CG10330 and ATZin9_CG10790 and ATZin9_CG11200 and AtCg00070 and AtCg00080 and AtCg00220 and AtCg00270 and AtCg00300 and AtCg00550 and AtCg00560 and AtCg00570 and AtCg00580 and AtCg00690 and AtCg00700 and ATZin9_1G15510 and ATZin9_1G42340 and ATZin9_1G59980 and ATZin9_1G70640 and ATZin9_2G15290 and ATZin9_2G30920 and ATZin9_3G30300 and ATZin9_3G46220 and ATZin9_4G14790) or (ATZin9_CG10200 and ATZin9_CG10320 and ATZin9_CG10800 and ATZin9_CG11200 and AtCg00070 and AtCg00080 and AtCg00220 and AtCg00270 and AtCg00300 and AtCg00550 and AtCg00560 and AtCg00570 and AtCg00580 and AtCg00690 and AtCg00700 and ATZin9_1G15510 and ATZin9_1G42340 and ATZin9_1G59980 and ATZin9_1G70640 and ATZin9_2G15290 and ATZin9_2G30920 and ATZin9_3G30300 and ATZin9_3G46220 and ATZin9_4G14790) or (ATZin9_CG10330 and ATZin9_CG10440 and ATZin9_CG10540 and ATZin9_CG11200 and AtCg00070 and AtCg00080 and AtCg00220 and AtCg00270 and AtCg00300 and AtCg00550 and AtCg00560 and AtCg00570 and AtCg00580 and AtCg00690 and AtCg00700 and ATZin9_1G15510 and ATZin9_1G42340 and ATZin9_1G59980 and ATZin9_1G70640 and ATZin9_2G15290 and ATZin9_2G30920 and ATZin9_3G30300 and ATZin9_3G46220 and ATZin9_4G14790) or (ATZin9_CG10320 and ATZin9_CG10440 and ATZin9_CG10550 and ATZin9_CG11200 and AtCg00070 and AtCg00080 and AtCg00220 and AtCg00270 and AtCg00300 and AtCg00550 and AtCg00560 and AtCg00570 and AtCg00580 and AtCg00690 and AtCg00700 and ATZin9_1G15510 and ATZin9_1G42340 and ATZin9_1G59980 and ATZin9_1G70640 and ATZin9_2G15290 and ATZin9_2G30920 and ATZin9_3G30300 and ATZin9_3G46220 and ATZin9_4G14790) or (ATZin9_CG10200 and ATZin9_CG10540 and ATZin9_CG10550 and ATZin9_CG11200 and AtCg00070 and AtCg00080 and AtCg00220 and AtCg00270 and AtCg00300 and AtCg00550 and AtCg00560 and AtCg00570 and AtCg00580 and AtCg00690 and AtCg00700 and ATZin9_1G15510 and ATZin9_1G42340 and ATZin9_1G59980 and ATZin9_1G70640 and ATZin9_2G15290 and ATZin9_2G30920 and ATZin9_3G30300 and ATZin9_3G46220 and ATZin9_4G14790) or (ATZin9_CG10200 and ATZin9_CG10330 and ATZin9_CG10790 and ATZin9_CG11140 and AtCg00070 and AtCg00080 and AtCg00220 and AtCg00270 and AtCg00300 and AtCg00550 and AtCg00560 and AtCg00570 and AtCg00580 and AtCg00690 and AtCg00700 and ATZin9_1G15510 and ATZin9_1G42340 and ATZin9_1G59980 and ATZin9_1G70640 and ATZin9_2G15290 and ATZin9_2G30920 and ATZin9_3G30300 and ATZin9_3G46220 and ATZin9_4G14790) or (ATZin9_CG10200 and ATZin9_CG10320 and ATZin9_CG10800 and ATZin9_CG11140 and AtCg00070 and AtCg00080 and AtCg00220 and AtCg00270 and AtCg00300 and AtCg00550 and AtCg00560 and AtCg00570 and AtCg00580 and AtCg00690 and AtCg00700 and ATZin9_1G15510 and ATZin9_1G42340 and ATZin9_1G59980 and ATZin9_1G70640 and ATZin9_2G15290 and ATZin9_2G30920 and ATZin9_3G30300 and ATZin9_3G46220 and ATZin9_4G14790) or (ATZin9_CG10330 and ATZin9_CG10440 and ATZin9_CG10540 and ATZin9_CG11140 and AtCg00070 and AtCg00080 and AtCg00220 and AtCg00270 and AtCg00300 and AtCg00550 and AtCg00560 and AtCg00570 and AtCg00580 and AtCg00690 and AtCg00700 and ATZin9_1G15510 and ATZin9_1G42340 and ATZin9_1G59980 and ATZin9_1G70640 and ATZin9_2G15290 and ATZin9_2G30920 and ATZin9_3G30300 and ATZin9_3G46220 and ATZin9_4G14790) or (ATZin9_CG10320 and ATZin9_CG10440 and ATZin9_CG10550 and ATZin9_CG11140 and AtCg00070 and AtCg00080 and AtCg00220 and AtCg00270 and AtCg00300 and AtCg00550 and AtCg00560 and AtCg00570 and AtCg00580 and AtCg00690 and AtCg00700 and ATZin9_1G15510 and ATZin9_1G42340 and ATZin9_1G59980 and ATZin9_1G70640 and ATZin9_2G15290 and ATZin9_2G30920 and ATZin9_3G30300 and ATZin9_3G46220 and ATZin9_4G14790) or (ATZin9_CG10140 and ATZin9_CG10440 and ATZin9_CG10930 and ATZin9_CG10940 and AtCg00070 and AtCg00080 and AtCg00220 and AtCg00270 and AtCg00300 and AtCg00550 and AtCg00560 and AtCg00570 and AtCg00580 and AtCg00690 and AtCg00700 and ATZin9_1G15510 and ATZin9_1G42340 and ATZin9_1G59980 and ATZin9_1G70640 and ATZin9_2G15290 and ATZin9_2G30920 and ATZin9_3G30300 and ATZin9_3G46220 and ATZin9_4G14790) or (ATZin9_CG10200 and ATZin9_CG10540 and ATZin9_CG10550 and ATZin9_CG11140 and AtCg00070 and AtCg00080 and AtCg00220 and AtCg00270 and AtCg00300 and AtCg00550 and AtCg00560 and AtCg00570 and AtCg00580 and AtCg00690 and AtCg00700 and ATZin9_1G15510 and ATZin9_1G42340 and ATZin9_1G59980 and ATZin9_1G70640 and ATZin9_2G15290 and ATZin9_2G30920 and ATZin9_3G30300 and ATZin9_3G46220 and ATZin9_4G14790) or (ATZin9_CG10140 and ATZin9_CG10440 and ATZin9_CG10870 and ATZin9_CG10930 and AtCg00070 and AtCg00080 and AtCg00220 and AtCg00270 and AtCg00300 and AtCg00550 and AtCg00560 and AtCg00570 and AtCg00580 and AtCg00690 and AtCg00700 and ATZin9_1G15510 and ATZin9_1G42340 and ATZin9_1G59980 and ATZin9_1G70640 and ATZin9_2G15290 and ATZin9_2G30920 and ATZin9_3G30300 and ATZin9_3G46220 and ATZin9_4G14790) or (ATZin9_CG10140 and ATZin9_CG10440 and ATZin9_CG10860 and ATZin9_CG10940 and AtCg00070 and AtCg00080 and AtCg00220 and AtCg00270 and AtCg00300 and AtCg00550 and AtCg00560 and AtCg00570 and AtCg00580 and AtCg00690 and AtCg00700 and ATZin9_1G15510 and ATZin9_1G42340 and ATZin9_1G59980 and ATZin9_1G70640 and ATZin9_2G15290 and ATZin9_2G30920 and ATZin9_3G30300 and ATZin9_3G46220 and ATZin9_4G14790) or (ATZin9_CG10040 and ATZin9_CG10440 and ATZin9_CG10930 and ATZin9_CG10940 and AtCg00070 and AtCg00080 and AtCg00220 and AtCg00270 and AtCg00300 and AtCg00550 and AtCg00560 and AtCg00570 and AtCg00580 and AtCg00690 and AtCg00700 and ATZin9_1G15510 and ATZin9_1G42340 and ATZin9_1G59980 and ATZin9_1G70640 and ATZin9_2G15290 and ATZin9_2G30920 and ATZin9_3G30300 and ATZin9_3G46220 and ATZin9_4G14790) or (ATZin9_CG10140 and ATZin9_CG10440 and ATZin9_CG10860 and ATZin9_CG10870 and AtCg00070 and AtCg00080 and AtCg00220 and AtCg00270 and AtCg00300 and AtCg00550 and AtCg00560 and AtCg00570 and AtCg00580 and AtCg00690 and AtCg00700 and ATZin9_1G15510 and ATZin9_1G42340 and ATZin9_1G59980 and ATZin9_1G70640 and ATZin9_2G15290 and ATZin9_2G30920 and ATZin9_3G30300 and ATZin9_3G46220 and ATZin9_4G14790) or (ATZin9_CG10140 and ATZin9_CG10440 and ATZin9_CG10800 and ATZin9_CG10930 and AtCg00070 and AtCg00080 and AtCg00220 and AtCg00270 and AtCg00300 and AtCg00550 and AtCg00560 and AtCg00570 and AtCg00580 and AtCg00690 and AtCg00700 and ATZin9_1G15510 and ATZin9_1G42340 and ATZin9_1G59980 and ATZin9_1G70640 and ATZin9_2G15290 and ATZin9_2G30920 and ATZin9_3G30300 and ATZin9_3G46220 and ATZin9_4G14790) or (ATZin9_CG10140 and ATZin9_CG10440 and ATZin9_CG10790 and ATZin9_CG10940 and AtCg00070 and AtCg00080 and AtCg00220 and AtCg00270 and AtCg00300 and AtCg00550 and AtCg00560 and AtCg00570 and AtCg00580 and AtCg00690 and AtCg00700 and ATZin9_1G15510 and ATZin9_1G42340 and ATZin9_1G59980 and ATZin9_1G70640 and ATZin9_2G15290 and ATZin9_2G30920 and ATZin9_3G30300 and ATZin9_3G46220 and ATZin9_4G14790) or (ATZin9_CG10320 and ATZin9_CG10330 and ATZin9_CG10440 and ATZin9_CG11200 and AtCg00070 and AtCg00080 and AtCg00220 and AtCg00270 and AtCg00300 and AtCg00550 and AtCg00560 and AtCg00570 and AtCg00580 and AtCg00690 and AtCg00700 and ATZin9_1G15510 and ATZin9_1G42340 and ATZin9_1G59980 and ATZin9_1G70640 and ATZin9_2G15290 and ATZin9_2G30920 and ATZin9_3G30300 and ATZin9_3G46220 and ATZin9_4G14790) or (ATZin9_CG10040 and ATZin9_CG10440 and ATZin9_CG10870 and ATZin9_CG10930 and AtCg00070 and AtCg00080 and AtCg00220 and AtCg00270 and AtCg00300 and AtCg00550 and AtCg00560 and AtCg00570 and AtCg00580 and AtCg00690 and AtCg00700 and ATZin9_1G15510 and ATZin9_1G42340 and ATZin9_1G59980 and ATZin9_1G70640 and ATZin9_2G15290 and ATZin9_2G30920 and ATZin9_3G30300 and ATZin9_3G46220 and ATZin9_4G14790) or (ATZin9_CG10040 and ATZin9_CG10440 and ATZin9_CG10860 and ATZin9_CG10940 and AtCg00070 and AtCg00080 and AtCg00220 and AtCg00270 and AtCg00300 and AtCg00550 and AtCg00560 and AtCg00570 and AtCg00580 and AtCg00690 and AtCg00700 and ATZin9_1G15510 and ATZin9_1G42340 and ATZin9_1G59980 and ATZin9_1G70640 and ATZin9_2G15290 and ATZin9_2G30920 and ATZin9_3G30300 and ATZin9_3G46220 and ATZin9_4G14790) or (ATZin9_CG10200 and ATZin9_CG10330 and ATZin9_CG10540 and ATZin9_CG11200 and AtCg00070 and AtCg00080 and AtCg00220 and AtCg00270 and AtCg00300 and AtCg00550 and AtCg00560 and AtCg00570 and AtCg00580 and AtCg00690 and AtCg00700 and ATZin9_1G15510 and ATZin9_1G42340 and ATZin9_1G59980 and ATZin9_1G70640 and ATZin9_2G15290 and ATZin9_2G30920 and ATZin9_3G30300 and ATZin9_3G46220 and ATZin9_4G14790) or (ATZin9_CG10200 and ATZin9_CG10320 and ATZin9_CG10550 and ATZin9_CG11200 and AtCg00070 and AtCg00080 and AtCg00220 and AtCg00270 and AtCg00300 and AtCg00550 and AtCg00560 and AtCg00570 and AtCg00580 and AtCg00690 and AtCg00700 and ATZin9_1G15510 and ATZin9_1G42340 and ATZin9_1G59980 and ATZin9_1G70640 and ATZin9_2G15290 and ATZin9_2G30920 and ATZin9_3G30300 and ATZin9_3G46220 and ATZin9_4G14790) or (ATZin9_CG10140 and ATZin9_CG10440 and ATZin9_CG10800 and ATZin9_CG10860 and AtCg00070 and AtCg00080 and AtCg00220 and AtCg00270 and AtCg00300 and AtCg00550 and AtCg00560 and AtCg00570 and AtCg00580 and AtCg00690 and AtCg00700 and ATZin9_1G15510 and ATZin9_1G42340 and ATZin9_1G59980 and ATZin9_1G70640 and ATZin9_2G15290 and ATZin9_2G30920 and ATZin9_3G30300 and ATZin9_3G46220 and ATZin9_4G14790) or (ATZin9_CG10140 and ATZin9_CG10440 and ATZin9_CG10790 and ATZin9_CG10870 and AtCg00070 and AtCg00080 and AtCg00220 and AtCg00270 and AtCg00300 and AtCg00550 and AtCg00560 and AtCg00570 and AtCg00580 and AtCg00690 and AtCg00700 and ATZin9_1G15510 and ATZin9_1G42340 and ATZin9_1G59980 and ATZin9_1G70640 and ATZin9_2G15290 and ATZin9_2G30920 and ATZin9_3G30300 and ATZin9_3G46220 and ATZin9_4G14790) or (ATZin9_CG10320 and ATZin9_CG10330 and ATZin9_CG10440 and ATZin9_CG11140 and AtCg00070 and AtCg00080 and AtCg00220 and AtCg00270 and AtCg00300 and AtCg00550 and AtCg00560 and AtCg00570 and AtCg00580 and AtCg00690 and AtCg00700 and ATZin9_1G15510 and ATZin9_1G42340 and ATZin9_1G59980 and ATZin9_1G70640 and ATZin9_2G15290 and ATZin9_2G30920 and ATZin9_3G30300 and ATZin9_3G46220 and ATZin9_4G14790) or (ATZin9_CG10200 and ATZin9_CG10330 and ATZin9_CG10540 and ATZin9_CG11140 and AtCg00070 and AtCg00080 and AtCg00220 and AtCg00270 and AtCg00300 and AtCg00550 and AtCg00560 and AtCg00570 and AtCg00580 and AtCg00690 and AtCg00700 and ATZin9_1G15510 and ATZin9_1G42340 and ATZin9_1G59980 and ATZin9_1G70640 and ATZin9_2G15290 and ATZin9_2G30920 and ATZin9_3G30300 and ATZin9_3G46220 and ATZin9_4G14790) or (ATZin9_CG10200 and ATZin9_CG10320 and ATZin9_CG10550 and ATZin9_CG11140 and AtCg00070 and AtCg00080 and AtCg00220 and AtCg00270 and AtCg00300 and AtCg00550 and AtCg00560 and AtCg00570 and AtCg00580 and AtCg00690 and AtCg00700 and ATZin9_1G15510 and ATZin9_1G42340 and ATZin9_1G59980 and ATZin9_1G70640 and ATZin9_2G15290 and ATZin9_2G30920 and ATZin9_3G30300 and ATZin9_3G46220 and ATZin9_4G14790) or (ATZin9_CG10140 and ATZin9_CG10200 and ATZin9_CG10930 and ATZin9_CG10940 and AtCg00070 and AtCg00080 and AtCg00220 and AtCg00270 and AtCg00300 and AtCg00550 and AtCg00560 and AtCg00570 and AtCg00580 and AtCg00690 and AtCg00700 and ATZin9_1G15510 and ATZin9_1G42340 and ATZin9_1G59980 and ATZin9_1G70640 and ATZin9_2G15290 and ATZin9_2G30920 and ATZin9_3G30300 and ATZin9_3G46220 and ATZin9_4G14790) or (ATZin9_CG10040 and ATZin9_CG10440 and ATZin9_CG10860 and ATZin9_CG10870 and AtCg00070 and AtCg00080 and AtCg00220 and AtCg00270 and AtCg00300 and AtCg00550 and AtCg00560 and AtCg00570 and AtCg00580 and AtCg00690 and AtCg00700 and ATZin9_1G15510 and ATZin9_1G42340 and ATZin9_1G59980 and ATZin9_1G70640 and ATZin9_2G15290 and ATZin9_2G30920 and ATZin9_3G30300 and ATZin9_3G46220 and ATZin9_4G14790) or (ATZin9_CG10040 and ATZin9_CG10440 and ATZin9_CG10800 and ATZin9_CG10930 and AtCg00070 and AtCg00080 and AtCg00220 and AtCg00270 and AtCg00300 and AtCg00550 and AtCg00560 and AtCg00570 and AtCg00580 and AtCg00690 and AtCg00700 and ATZin9_1G15510 and ATZin9_1G42340 and ATZin9_1G59980 and ATZin9_1G70640 and ATZin9_2G15290 and ATZin9_2G30920 and ATZin9_3G30300 and ATZin9_3G46220 and ATZin9_4G14790) or (ATZin9_CG10040 and ATZin9_CG10440 and ATZin9_CG10790 and ATZin9_CG10940 and AtCg00070 and AtCg00080 and AtCg00220 and AtCg00270 and AtCg00300 and AtCg00550 and AtCg00560 and AtCg00570 and AtCg00580 and AtCg00690 and AtCg00700 and ATZin9_1G15510 and ATZin9_1G42340 and ATZin9_1G59980 and ATZin9_1G70640 and ATZin9_2G15290 and ATZin9_2G30920 and ATZin9_3G30300 and ATZin9_3G46220 and ATZin9_4G14790) or (ATZin9_CG10140 and ATZin9_CG10440 and ATZin9_CG10790 and ATZin9_CG10800 and AtCg00070 and AtCg00080 and AtCg00220 and AtCg00270 and AtCg00300 and AtCg00550 and AtCg00560 and AtCg00570 and AtCg00580 and AtCg00690 and AtCg00700 and ATZin9_1G15510 and ATZin9_1G42340 and ATZin9_1G59980 and ATZin9_1G70640 and ATZin9_2G15290 and ATZin9_2G30920 and ATZin9_3G30300 and ATZin9_3G46220 and ATZin9_4G14790) or (ATZin9_CG10140 and ATZin9_CG10200 and ATZin9_CG10870 and ATZin9_CG10930 and AtCg00070 and AtCg00080 and AtCg00220 and AtCg00270 and AtCg00300 and AtCg00550 and AtCg00560 and AtCg00570 and AtCg00580 and AtCg00690 and AtCg00700 and ATZin9_1G15510 and ATZin9_1G42340 and ATZin9_1G59980 and ATZin9_1G70640 and ATZin9_2G15290 and ATZin9_2G30920 and ATZin9_3G30300 and ATZin9_3G46220 and ATZin9_4G14790) or (ATZin9_CG10140 and ATZin9_CG10200 and ATZin9_CG10860 and ATZin9_CG10940 and AtCg00070 and AtCg00080 and AtCg00220 and AtCg00270 and AtCg00300 and AtCg00550 and AtCg00560 and AtCg00570 and AtCg00580 and AtCg00690 and AtCg00700 and ATZin9_1G15510 and ATZin9_1G42340 and ATZin9_1G59980 and ATZin9_1G70640 and ATZin9_2G15290 and ATZin9_2G30920 and ATZin9_3G30300 and ATZin9_3G46220 and ATZin9_4G14790) or (ATZin9_CG10040 and ATZin9_CG10440 and ATZin9_CG10800 and ATZin9_CG10860 and AtCg00070 and AtCg00080 and AtCg00220 and AtCg00270 and AtCg00300 and AtCg00550 and AtCg00560 and AtCg00570 and AtCg00580 and AtCg00690 and AtCg00700 and ATZin9_1G15510 and ATZin9_1G42340 and ATZin9_1G59980 and ATZin9_1G70640 and ATZin9_2G15290 and ATZin9_2G30920 and ATZin9_3G30300 and ATZin9_3G46220 and ATZin9_4G14790) or (ATZin9_CG10040 and ATZin9_CG10440 and ATZin9_CG10790 and ATZin9_CG10870 and AtCg00070 and AtCg00080 and AtCg00220 and AtCg00270 and AtCg00300 and AtCg00550 and AtCg00560 and AtCg00570 and AtCg00580 and AtCg00690 and AtCg00700 and ATZin9_1G15510 and ATZin9_1G42340 and ATZin9_1G59980 and ATZin9_1G70640 and ATZin9_2G15290 and ATZin9_2G30920 and ATZin9_3G30300 and ATZin9_3G46220 and ATZin9_4G14790) or (ATZin9_CG10040 and ATZin9_CG10200 and ATZin9_CG10930 and ATZin9_CG10940 and AtCg00070 and AtCg00080 and AtCg00220 and AtCg00270 and AtCg00300 and AtCg00550 and AtCg00560 and AtCg00570 and AtCg00580 and AtCg00690 and AtCg00700 and ATZin9_1G15510 and ATZin9_1G42340 and ATZin9_1G59980 and ATZin9_1G70640 and ATZin9_2G15290 and ATZin9_2G30920 and ATZin9_3G30300 and ATZin9_3G46220 and ATZin9_4G14790) or (ATZin9_CG10140 and ATZin9_CG10200 and ATZin9_CG10860 and ATZin9_CG10870 and AtCg00070 and AtCg00080 and AtCg00220 and AtCg00270 and AtCg00300 and AtCg00550 and AtCg00560 and AtCg00570 and AtCg00580 and AtCg00690 and AtCg00700 and ATZin9_1G15510 and ATZin9_1G42340 and ATZin9_1G59980 and ATZin9_1G70640 and ATZin9_2G15290 and ATZin9_2G30920 and ATZin9_3G30300 and ATZin9_3G46220 and ATZin9_4G14790) or (ATZin9_CG10140 and ATZin9_CG10200 and ATZin9_CG10800 and ATZin9_CG10930 and AtCg00070 and AtCg00080 and AtCg00220 and AtCg00270 and AtCg00300 and AtCg00550 and AtCg00560 and AtCg00570 and AtCg00580 and AtCg00690 and AtCg00700 and ATZin9_1G15510 and ATZin9_1G42340 and ATZin9_1G59980 and ATZin9_1G70640 and ATZin9_2G15290 and ATZin9_2G30920 and ATZin9_3G30300 and ATZin9_3G46220 and ATZin9_4G14790) or (ATZin9_CG10140 and ATZin9_CG10200 and ATZin9_CG10790 and ATZin9_CG10940 and AtCg00070 and AtCg00080 and AtCg00220 and AtCg00270 and AtCg00300 and AtCg00550 and AtCg00560 and AtCg00570 and AtCg00580 and AtCg00690 and AtCg00700 and ATZin9_1G15510 and ATZin9_1G42340 and ATZin9_1G59980 and ATZin9_1G70640 and ATZin9_2G15290 and ATZin9_2G30920 and ATZin9_3G30300 and ATZin9_3G46220 and ATZin9_4G14790) or (ATZin9_CG10040 and ATZin9_CG10440 and ATZin9_CG10790 and ATZin9_CG10800 and AtCg00070 and AtCg00080 and AtCg00220 and AtCg00270 and AtCg00300 and AtCg00550 and AtCg00560 and AtCg00570 and AtCg00580 and AtCg00690 and AtCg00700 and ATZin9_1G15510 and ATZin9_1G42340 and ATZin9_1G59980 and ATZin9_1G70640 and ATZin9_2G15290 and ATZin9_2G30920 and ATZin9_3G30300 and ATZin9_3G46220 and ATZin9_4G14790) or (ATZin9_CG10140 and ATZin9_CG10440 and ATZin9_CG10550 and ATZin9_CG10930 and AtCg00070 and AtCg00080 and AtCg00220 and AtCg00270 and AtCg00300 and AtCg00550 and AtCg00560 and AtCg00570 and AtCg00580 and AtCg00690 and AtCg00700 and ATZin9_1G15510 and ATZin9_1G42340 and ATZin9_1G59980 and ATZin9_1G70640 and ATZin9_2G15290 and ATZin9_2G30920 and ATZin9_3G30300 and ATZin9_3G46220 and ATZin9_4G14790) or (ATZin9_CG10140 and ATZin9_CG10440 and ATZin9_CG10540 and ATZin9_CG10940 and AtCg00070 and AtCg00080 and AtCg00220 and AtCg00270 and AtCg00300 and AtCg00550 and AtCg00560 and AtCg00570 and AtCg00580 and AtCg00690 and AtCg00700 and ATZin9_1G15510 and ATZin9_1G42340 and ATZin9_1G59980 and ATZin9_1G70640 and ATZin9_2G15290 and ATZin9_2G30920 and ATZin9_3G30300 and ATZin9_3G46220 and ATZin9_4G14790) or (ATZin9_CG10200 and ATZin9_CG10320 and ATZin9_CG10330 and ATZin9_CG11200 and AtCg00070 and AtCg00080 and AtCg00220 and AtCg00270 and AtCg00300 and AtCg00550 and AtCg00560 and AtCg00570 and AtCg00580 and AtCg00690 and AtCg00700 and ATZin9_1G15510 and ATZin9_1G42340 and ATZin9_1G59980 and ATZin9_1G70640 and ATZin9_2G15290 and ATZin9_2G30920 and ATZin9_3G30300 and ATZin9_3G46220 and ATZin9_4G14790) or (ATZin9_CG10040 and ATZin9_CG10200 and ATZin9_CG10870 and ATZin9_CG10930 and AtCg00070 and AtCg00080 and AtCg00220 and AtCg00270 and AtCg00300 and AtCg00550 and AtCg00560 and AtCg00570 and AtCg00580 and AtCg00690 and AtCg00700 and ATZin9_1G15510 and ATZin9_1G42340 and ATZin9_1G59980 and ATZin9_1G70640 and ATZin9_2G15290 and ATZin9_2G30920 and ATZin9_3G30300 and ATZin9_3G46220 and ATZin9_4G14790) or (ATZin9_CG10040 and ATZin9_CG10200 and ATZin9_CG10860 and ATZin9_CG10940 and AtCg00070 and AtCg00080 and AtCg00220 and AtCg00270 and AtCg00300 and AtCg00550 and AtCg00560 and AtCg00570 and AtCg00580 and AtCg00690 and AtCg00700 and ATZin9_1G15510 and ATZin9_1G42340 and ATZin9_1G59980 and ATZin9_1G70640 and ATZin9_2G15290 and ATZin9_2G30920 and ATZin9_3G30300 and ATZin9_3G46220 and ATZin9_4G14790) or (ATZin9_CG10140 and ATZin9_CG10200 and ATZin9_CG10800 and ATZin9_CG10860 and AtCg00070 and AtCg00080 and AtCg00220 and AtCg00270 and AtCg00300 and AtCg00550 and AtCg00560 and AtCg00570 and AtCg00580 and AtCg00690 and AtCg00700 and ATZin9_1G15510 and ATZin9_1G42340 and ATZin9_1G59980 and ATZin9_1G70640 and ATZin9_2G15290 and ATZin9_2G30920 and ATZin9_3G30300 and ATZin9_3G46220 and ATZin9_4G14790) or (ATZin9_CG10140 and ATZin9_CG10200 and ATZin9_CG10790 and ATZin9_CG10870 and AtCg00070 and AtCg00080 and AtCg00220 and AtCg00270 and AtCg00300 and AtCg00550 and AtCg00560 and AtCg00570 and AtCg00580 and AtCg00690 and AtCg00700 and ATZin9_1G15510 and ATZin9_1G42340 and ATZin9_1G59980 and ATZin9_1G70640 and ATZin9_2G15290 and ATZin9_2G30920 and ATZin9_3G30300 and ATZin9_3G46220 and ATZin9_4G14790) or (ATZin9_CG10200 and ATZin9_CG10320 and ATZin9_CG10330 and ATZin9_CG11140 and AtCg00070 and AtCg00080 and AtCg00220 and AtCg00270 and AtCg00300 and AtCg00550 and AtCg00560 and AtCg00570 and AtCg00580 and AtCg00690 and AtCg00700 and ATZin9_1G15510 and ATZin9_1G42340 and ATZin9_1G59980 and ATZin9_1G70640 and ATZin9_2G15290 and ATZin9_2G30920 and ATZin9_3G30300 and ATZin9_3G46220 and ATZin9_4G14790) or (ATZin9_CG10140 and ATZin9_CG10440 and ATZin9_CG10550 and ATZin9_CG10860 and AtCg00070 and AtCg00080 and AtCg00220 and AtCg00270 and AtCg00300 and AtCg00550 and AtCg00560 and AtCg00570 and AtCg00580 and AtCg00690 and AtCg00700 and ATZin9_1G15510 and ATZin9_1G42340 and ATZin9_1G59980 and ATZin9_1G70640 and ATZin9_2G15290 and ATZin9_2G30920 and ATZin9_3G30300 and ATZin9_3G46220 and ATZin9_4G14790) or (ATZin9_CG10140 and ATZin9_CG10440 and ATZin9_CG10540 and ATZin9_CG10870 and AtCg00070 and AtCg00080 and AtCg00220 and AtCg00270 and AtCg00300 and AtCg00550 and AtCg00560 and AtCg00570 and AtCg00580 and AtCg00690 and AtCg00700 and ATZin9_1G15510 and ATZin9_1G42340 and ATZin9_1G59980 and ATZin9_1G70640 and ATZin9_2G15290 and ATZin9_2G30920 and ATZin9_3G30300 and ATZin9_3G46220 and ATZin9_4G14790) or (ATZin9_CG10040 and ATZin9_CG10200 and ATZin9_CG10860 and ATZin9_CG10870 and AtCg00070 and AtCg00080 and AtCg00220 and AtCg00270 and AtCg00300 and AtCg00550 and AtCg00560 and AtCg00570 and AtCg00580 and AtCg00690 and AtCg00700 and ATZin9_1G15510 and ATZin9_1G42340 and ATZin9_1G59980 and ATZin9_1G70640 and ATZin9_2G15290 and ATZin9_2G30920 and ATZin9_3G30300 and ATZin9_3G46220 and ATZin9_4G14790) or (ATZin9_CG10040 and ATZin9_CG10200 and ATZin9_CG10800 and ATZin9_CG10930 and AtCg00070 and AtCg00080 and AtCg00220 and AtCg00270 and AtCg00300 and AtCg00550 and AtCg00560 and AtCg00570 and AtCg00580 and AtCg00690 and AtCg00700 and ATZin9_1G15510 and ATZin9_1G42340 and ATZin9_1G59980 and ATZin9_1G70640 and ATZin9_2G15290 and ATZin9_2G30920 and ATZin9_3G30300 and ATZin9_3G46220 and ATZin9_4G14790) or (ATZin9_CG10040 and ATZin9_CG10200 and ATZin9_CG10790 and ATZin9_CG10940 and AtCg00070 and AtCg00080 and AtCg00220 and AtCg00270 and AtCg00300 and AtCg00550 and AtCg00560 and AtCg00570 and AtCg00580 and AtCg00690 and AtCg00700 and ATZin9_1G15510 and ATZin9_1G42340 and ATZin9_1G59980 and ATZin9_1G70640 and ATZin9_2G15290 and ATZin9_2G30920 and ATZin9_3G30300 and ATZin9_3G46220 and ATZin9_4G14790) or (ATZin9_CG10040 and ATZin9_CG10440 and ATZin9_CG10550 and ATZin9_CG10930 and AtCg00070 and AtCg00080 and AtCg00220 and AtCg00270 and AtCg00300 and AtCg00550 and AtCg00560 and AtCg00570 and AtCg00580 and AtCg00690 and AtCg00700 and ATZin9_1G15510 and ATZin9_1G42340 and ATZin9_1G59980 and ATZin9_1G70640 and ATZin9_2G15290 and ATZin9_2G30920 and ATZin9_3G30300 and ATZin9_3G46220 and ATZin9_4G14790) or (ATZin9_CG10040 and ATZin9_CG10440 and ATZin9_CG10540 and ATZin9_CG10940 and AtCg00070 and AtCg00080 and AtCg00220 and AtCg00270 and AtCg00300 and AtCg00550 and AtCg00560 and AtCg00570 and AtCg00580 and AtCg00690 and AtCg00700 and ATZin9_1G15510 and ATZin9_1G42340 and ATZin9_1G59980 and ATZin9_1G70640 and ATZin9_2G15290 and ATZin9_2G30920 and ATZin9_3G30300 and ATZin9_3G46220 and ATZin9_4G14790) or (ATZin9_CG10140 and ATZin9_CG10200 and ATZin9_CG10790 and ATZin9_CG10800 and AtCg00070 and AtCg00080 and AtCg00220 and AtCg00270 and AtCg00300 and AtCg00550 and AtCg00560 and AtCg00570 and AtCg00580 and AtCg00690 and AtCg00700 and ATZin9_1G15510 and ATZin9_1G42340 and ATZin9_1G59980 and ATZin9_1G70640 and ATZin9_2G15290 and ATZin9_2G30920 and ATZin9_3G30300 and ATZin9_3G46220 and ATZin9_4G14790) or (ATZin9_CG10140 and ATZin9_CG10440 and ATZin9_CG10550 and ATZin9_CG10790 and AtCg00070 and AtCg00080 and AtCg00220 and AtCg00270 and AtCg00300 and AtCg00550 and AtCg00560 and AtCg00570 and AtCg00580 and AtCg00690 and AtCg00700 and ATZin9_1G15510 and ATZin9_1G42340 and ATZin9_1G59980 and ATZin9_1G70640 and ATZin9_2G15290 and ATZin9_2G30920 and ATZin9_3G30300 and ATZin9_3G46220 and ATZin9_4G14790) or (ATZin9_CG10140 and ATZin9_CG10440 and ATZin9_CG10540 and ATZin9_CG10800 and AtCg00070 and AtCg00080 and AtCg00220 and AtCg00270 and AtCg00300 and AtCg00550 and AtCg00560 and AtCg00570 and AtCg00580 and AtCg00690 and AtCg00700 and ATZin9_1G15510 and ATZin9_1G42340 and ATZin9_1G59980 and ATZin9_1G70640 and ATZin9_2G15290 and ATZin9_2G30920 and ATZin9_3G30300 and ATZin9_3G46220 and ATZin9_4G14790) or (ATZin9_CG10040 and ATZin9_CG10200 and ATZin9_CG10800 and ATZin9_CG10860 and AtCg00070 and AtCg00080 and AtCg00220 and AtCg00270 and AtCg00300 and AtCg00550 and AtCg00560 and AtCg00570 and AtCg00580 and AtCg00690 and AtCg00700 and ATZin9_1G15510 and ATZin9_1G42340 and ATZin9_1G59980 and ATZin9_1G70640 and ATZin9_2G15290 and ATZin9_2G30920 and ATZin9_3G30300 and ATZin9_3G46220 and ATZin9_4G14790) or (ATZin9_CG10040 and ATZin9_CG10200 and ATZin9_CG10790 and ATZin9_CG10870 and AtCg00070 and AtCg00080 and AtCg00220 and AtCg00270 and AtCg00300 and AtCg00550 and AtCg00560 and AtCg00570 and AtCg00580 and AtCg00690 and AtCg00700 and ATZin9_1G15510 and ATZin9_1G42340 and ATZin9_1G59980 and ATZin9_1G70640 and ATZin9_2G15290 and ATZin9_2G30920 and ATZin9_3G30300 and ATZin9_3G46220 and ATZin9_4G14790) or (ATZin9_CG10040 and ATZin9_CG10440 and ATZin9_CG10550 and ATZin9_CG10860 and AtCg00070 and AtCg00080 and AtCg00220 and AtCg00270 and AtCg00300 and AtCg00550 and AtCg00560 and AtCg00570 and AtCg00580 and AtCg00690 and AtCg00700 and ATZin9_1G15510 and ATZin9_1G42340 and ATZin9_1G59980 and ATZin9_1G70640 and ATZin9_2G15290 and ATZin9_2G30920 and ATZin9_3G30300 and ATZin9_3G46220 and ATZin9_4G14790) or (ATZin9_CG10040 and ATZin9_CG10440 and ATZin9_CG10540 and ATZin9_CG10870 and AtCg00070 and AtCg00080 and AtCg00220 and AtCg00270 and AtCg00300 and AtCg00550 and AtCg00560 and AtCg00570 and AtCg00580 and AtCg00690 and AtCg00700 and ATZin9_1G15510 and ATZin9_1G42340 and ATZin9_1G59980 and ATZin9_1G70640 and ATZin9_2G15290 and ATZin9_2G30920 and ATZin9_3G30300 and ATZin9_3G46220 and ATZin9_4G14790) or (ATZin9_CG10140 and ATZin9_CG10330 and ATZin9_CG10440 and ATZin9_CG10930 and AtCg00070 and AtCg00080 and AtCg00220 and AtCg00270 and AtCg00300 and AtCg00550 and AtCg00560 and AtCg00570 and AtCg00580 and AtCg00690 and AtCg00700 and ATZin9_1G15510 and ATZin9_1G42340 and ATZin9_1G59980 and ATZin9_1G70640 and ATZin9_2G15290 and ATZin9_2G30920 and ATZin9_3G30300 and ATZin9_3G46220 and ATZin9_4G14790) or (ATZin9_CG10140 and ATZin9_CG10320 and ATZin9_CG10440 and